Nucleotide Metabolism in an organism or community that the file does not name
Subsystem of bigg_universe (cdanielmachado/carveme), a genome-scale metabolic model of an organism or community that the file does not name. It holds 64 reactions.
The model file names no subsystems; reactions are grouped by the subsystem or pathway that their identifiers have in BiGG, VMH, KEGG or MetaCyc, so a group may be only a fragment of its pathway.

1. Adenylate kinase (Inorganic triphosphate), EC 2.7.4.3
   AMP + Inorganic triphosphate <-> ADP + Diphosphate  (cytosol)
   MetaNetX MNXR95451

2. Adenylate kinase (Inorganic triphosphate)
   AMP + H+ + Inorganic triphosphate <-> ADP + Diphosphate  (cytosol)

3. ADPribose diphosphatase
   ADPribose + H2O <-> AMP + Alpha-D-Ribose 5-phosphate  (cytosol)

4. NCAIR synthetase and NCAIR mutase
   5-amino-1-(5-phospho-D-ribosyl)imidazole + ATP + Bicarbonate <-> 5-amino-1-(5-phospho-D-ribosyl)imidazole-4-carboxylate + ADP + H+ + Phosphate  (cytosol)

5. ATP pyridoxal 5'-phosphotransferase
   ATP + Pyridoxamine <-> ADP + Pyridoxamine 5'-phosphate  (cytosol)

6. Carbamate kinase
   ATP + CO2 + Ammonium <-> ADP + Carbamoyl phosphate + H+  (cytosol)

7. Aspartate carbamoyltransferase
   L-Aspartate + Carbamoyl phosphate <-> N-Carbamoyl-L-aspartate + 2 H+ + Phosphate  (cytosol)

8. DTTP cytidine 5'-phosphotransferase
   Cytidine + DTTP <-> CMP + DTDP  (cytosol)

9. DTTP uridine 5'-phosphotransferase
   DTTP + Uridine <-> DTDP + UMP  (cytosol)

10. NAD kinase dTTP
   DTTP + NAD+ <-> DTDP + NADP+  (cytosol)

11. DTTP nucleotidohydrolase, EC 3.6.1.39, 3.6.1.5
   DTTP + H2O <-> DTDP + H+ + Phosphate  (cytosol)
   Rhea 19013, 19014; KEGG R02095; MetaNetX MNXR102048

12. CMP deaminase, EC 3.5.4.12
   CMP + H2O + H+ <-> Ammonium + UMP  (cytosol)
   MetaNetX MNXR96803

13. DATP uridine 5'-phosphotransferase
   DATP + Uridine <-> DADP + UMP  (cytosol)

14. DATP cytidine 5'-phosphotransferase
   Cytidine + DATP <-> CMP + DADP  (cytosol)

15. NTP2
   DATP + H2O <-> DADP + H+ + Phosphate  (cytosol)
   Rhea 51908, 51909; MetaNetX MNXR102042

16. DGTP uridine 5'-phosphotransferase
   DGTP + Uridine <-> DGDP + UMP  (cytosol)

17. Cytidylate kinase (dCMP,dGTP)
   Cytidine + DGTP <-> CMP + DGDP  (cytosol)

18. DUTP uridine 5'-phosphotransferase
   DUTP + Uridine <-> DUDP + UMP  (cytosol)

19. DUTP cytidine 5'-phosphotransferase
   Cytidine + DUTP <-> CMP + DUDP  (cytosol)

20. NTP8, EC 3.6.1.15, 3.6.1.39
   DUTP + H2O <-> DUDP + H+ + Phosphate  (cytosol)
   KEGG R02330; MetaNetX MNXR102047

21. Nucleoside triphosphate pyrophosphorylase (utp)
   H2O + UTP <-> Diphosphate + UMP  (cytosol)

22. DCTP uridine 5'-phosphotransferase
   DCTP + Uridine <-> DCDP + UMP  (cytosol)

23. DCTP cytidine 5'-phosphotransferase
   Cytidine + DCTP <-> CMP + DCDP  (cytosol)

24. NTP6, EC 3.6.1.15
   DCTP + H2O <-> DCDP + H+ + Phosphate  (cytosol)
   MetaNetX MNXR102046

25. UTP uridine 5'-phosphotransferase
   Uridine + UTP <-> UDP + UMP  (cytosol)

26. Uridine kinase (ATP:Uridine)
   ATP + Uridine <-> ADP + UMP  (cytosol)

27. Uridine kinase (GTP:Uridine)
   GTP + Uridine <-> GDP + UMP  (cytosol)

28. Uridine kinase (ITP:Uridine)
   ITP + Uridine <-> IDP + UMP  (cytosol)

29. ITP cytidine 5'-phosphotransferase
   Cytidine + ITP <-> CMP + IDP  (cytosol)

30. CTP synthase  NH3, EC 6.3.4.2
   ATP + Ammonium + UTP <-> ADP + CTP + 2 H+ + Phosphate  (cytosol)
   Rhea 16597, 16598; KEGG R00571; MetaNetX MNXR96944

31. Cytidine kinase (ATP)
   ATP + Cytidine <-> ADP + CMP  (cytosol)

32. Cytidine kinase (GTP)
   Cytidine + GTP <-> CMP + GDP  (cytosol)

33. Diadenylate cyclase
   2 ATP <-> Cyclic diadenosine monophosphate + 2 Diphosphate  (cytosol)
   MetaNetX MNXR97078

34. Deoxyadenosine kinase
   ATP + Deoxyadenosine <-> ADP + DAMP  (cytosol)

35. ATP deoxyguanosine 5'-phosphotransferase
   ATP + Deoxyguanosine <-> ADP + DGMP  (cytosol)

36. Nucleoside triphosphate pyrophosphorylase (dgtp)
   DGTP + H2O <-> DGMP + Diphosphate  (cytosol)

37. Dihydoorotic acid dehydrogenase NAD
   (S)-Dihydroorotate + NAD+ <-> H+ + NADH + Orotate  (cytosol)

38. DHORD7
   (S)-Dihydroorotate + Coenzyme ferredoxin 420-2 (oxidized) <-> Coenzyme ferredoxin 420-2 (reduced) + Orotate  (cytosol)
   MetaNetX MNXR97422

39. Deoxyribokinase
   ATP + Deoxyribose <-> 2-Deoxy-D-ribose 5-phosphate + ADP  (cytosol)

40. DUTP diphosphatase
   DUTP + H2O <-> DUMP + Diphosphate  (cytosol)

41. Deoxyuridine kinase (ATP:Deoxyuridine)
   ATP + Deoxyuridine <-> ADP + DUMP  (cytosol)

42. 5'-nucleotidase (dUMP)
   DUMP + H2O <-> Deoxyuridine + H+ + Phosphate  (cytosol)

43. Deoxyuridine phosphorylase
   Deoxyuridine + H+ + Phosphate <-> 2-Deoxy-D-ribose 1-phosphate + Uracil  (cytosol)

44. Purine-nucleoside phosphorylase (Deoxyadenosine)
   Deoxyadenosine + H+ + Phosphate <-> 2-Deoxy-D-ribose 1-phosphate + Adenine  (cytosol)

45. Purine-nucleoside phosphorylase (Deoxyguanosine)
   Deoxyguanosine + H+ + Phosphate <-> 2-Deoxy-D-ribose 1-phosphate + Guanine  (cytosol)

46. Purine-nucleoside phosphorylase (Deoxyinosine)
   Deoxyinosine + H+ + Phosphate <-> 2-Deoxy-D-ribose 1-phosphate + Hypoxanthine  (cytosol)

47. Purine-nucleoside phosphorylase (Inosine)
   H+ + Inosine + Phosphate <-> Hypoxanthine + Alpha-D-Ribose 1-phosphate  (cytosol)

48. Purine-nucleoside phosphorylase (Adenosine)
   Adenosine + H+ + Phosphate <-> Adenine + Alpha-D-Ribose 1-phosphate  (cytosol)

49. Purine-nucleoside phosphorylase (Guanosine)
   Guanosine + H+ + Phosphate <-> Guanine + Alpha-D-Ribose 1-phosphate  (cytosol)

50. Purine-nucleoside phosphorylase (Xanthosine)
   H+ + Phosphate + Xanthosine <-> Alpha-D-Ribose 1-phosphate + Xanthine  (cytosol)

51. Pyrimidine-nucleoside phosphorylase (cytosine)
   Cytidine + H+ + Phosphate <-> Cytosine + Alpha-D-Ribose 1-phosphate  (cytosol)

52. Pyrimidine-nucleoside phosphorylase (uracil)
   H+ + Phosphate + Uridine <-> Alpha-D-Ribose 1-phosphate + Uracil  (cytosol)

53. Nucleoside-Triphosphate Diphosphatase
   ATP + H2O <-> AMP + H+ + Diphosphate  (mitochondria)

54. 5-Methylcytosine aminohydrolase, EC 3.5.4.1
   5-Methylcytosine + H2O + H+ <-> Ammonium + Thymine  (cytosol)
   Rhea 30759, 30760; KEGG R01411; MetaNetX MNXR101425

55. Nicotinamide adenine dinucleotide phosphate cyclase
   NADP+ <-> 3',5'-cyclic adenosine monophosphate-2'-phosphate + NMN  (cytosol)
   MetaNetX MNXR101889

56. 3',5'-cyclic adenylate-2'-phosphate 2'-phosphatase
   3',5'-cyclic adenosine monophosphate-2'-phosphate + H2O <-> CAMP + H+ + Phosphate  (cytosol)
   MetaNetX MNXR96447

57. Nucleoside triphosphate pyrophosphorylase (ditp)
   DITP(4-) + H2O <-> DIMP C10H12N4O7P + Diphosphate  (cytosol)

58. Nucleoside triphosphate pyrophosphorylase (xtp)
   H2O + XTP <-> Diphosphate + Xanthosine 5'-phosphate  (cytosol)

59. Nucleoside triphosphate pyrophosphorylase (gtp)
   GTP + H2O <-> GMP + Diphosphate  (cytosol)

60. Nucleoside triphosphate pyrophosphorylase (itp)
   H2O + ITP <-> IMP + Diphosphate  (cytosol)

61. Thymidine kinase (ATP:thymidine)
   ATP + Thymidine <-> ADP + DTMP  (cytosol)

62. UTP cytidine 5'-phosphotransferase
   Cytidine + UTP <-> CMP + UDP  (cytosol)

63. Glu-tRNAGln-dependent amidotransferase
   ATP + L-Glutamine + L-Glutamyl-tRNA(Glu) + H2O <-> ADP + L-Glutaminyl-tRNA(Gln) + L-Glutamate + H+ + Phosphate  (cytosol)

64. Glutamyl-tRNA synthetase
   ATP + L-Glutamate + H+ + TRNA (Glu) <-> AMP + L-Glutamyl-tRNA(Glu) + Diphosphate  (cytosol)